Glycolysis / Gluconeogenesis in an organism or community that the file does not name
Subsystem of AAA024D14 (joshamilton/Hamilton_acI_2017), a genome-scale metabolic model of an organism or community that the file does not name. It holds 4 reactions and 9 genes.
The model file names no subsystems; reactions are grouped by the subsystem or pathway that their identifiers have in BiGG, VMH, KEGG or MetaCyc, so a group may be only a fragment of its pathway.

1. Ethanol:NAD+ oxidoreductase (rxn00543_c), EC 1.1.1.1, 1.1.1.71
   Ethanol ⇌ Acetaldehyde  (cytosol)
   Genes: AAA024D14_CDS_988 or AAA024D14_CDS_1195

2. Acetaldehyde:NAD+ oxidoreductase (rxn00506_c), EC 1.2.1.3, 1.2.1.5
   Acetaldehyde → Acetate  (cytosol)
   Genes: AAA024D14_CDS_1194 or AAA024D14_CDS_1545 or AAA024D14_CDS_1544

3. pyruvate:thiamin diphosphate acetaldehydetransferase (rxn00011_c), EC 1.2.4.1, 2.2.1.6, 4.1.1.1
   Pyruvate + TPP → 2-Hydroxyethyl-ThPP  (cytosol)
   Genes: (AAA024D14_CDS_1166 and AAA024D14_CDS_1167) or (AAA024D14_CDS_917 or AAA024D14_CDS_910)

4. 2-(alpha-Hydroxyethyl)thiamine diphosphate:lipoamide (rxn02342_c), EC 1.2.4.1
   Lipoamide + 2-Hydroxyethyl-ThPP ⇌ TPP + S-Acetyldihydrolipoamide  (cytosol)
   Genes: AAA024D14_CDS_917 or AAA024D14_CDS_910